One subsystem of model_spneumoniaeR6 (BioSystemsUM/biomeneco), a genome-scale metabolic model of an organism or community that the file does not name: 10 reactions and 8 genes.

reaction | equation | compartment | EC | gene rule | PMID
2Acetyl-CoA=>CoA+Acetoacetyl-CoA | 2 Acetyl-CoA -> CoA + Acetoacetyl-CoA | inlasmic | 2.3.1.9 | - | -
Acetyl-CoA+H2O+Acetoacetyl-CoA=>(S)-3-Hydroxy-3-methylglutaryl-CoA+CoA | H2O + Acetyl-CoA + Acetoacetyl-CoA -> (S)-3-Hydroxy-3-methylglutaryl-CoA + CoA | inlasmic | 2.3.3.10 | mvaS | -
(S)-3-Hydroxy-3-methylglutaryl-CoA+2NADH+2H+=>(R)-Mevalonate+CoA+2NAD+ | 2 NADH + (S)-3-Hydroxy-3-methylglutaryl-CoA + 2 H+ -> CoA + (R)-Mevalonate + 2 NAD+ | inlasmic | 1.1.1.88 | mvaA | -
ATP+(R)-Mevalonate=>ADP+(R)-5-Phosphomevalonate | (R)-Mevalonate + ATP -> (R)-5-Phosphomevalonate + ADP | inlasmic | 2.7.1.36 | mvk | -
ATP+(R)-5-Phosphomevalonate=>ADP+(R)-5-Diphosphomevalonate | (R)-5-Phosphomevalonate + ATP -> (R)-5-Diphosphomevalonate + ADP | inlasmic | 2.7.4.2 | mvaK2 | -
ATP+(R)-5-Diphosphomevalonate=>ADP+Orthophosphate+Isopentenyldiphosphate+CO2 | (R)-5-Diphosphomevalonate + ATP -> Orthophosphate + ADP + CO2 + Isopentenyl diphosphate | inlasmic | 4.1.1.33 | mvd1 | -
trans,trans-Farnesyldiphosphate+8Isopentenyldiphosphate=>di-trans,poly-cis-Undecaprenyldiphosphate+8Diphosphate | trans,trans-Farnesyl diphosphate + 8 Isopentenyl diphosphate -> di-trans,poly-cis-Undecaprenyl diphosphate + 8 Diphosphate | inlasmic | 2.5.1.31 | uppS | -
Isopentenyldiphosphate=>Dimethylallyldiphosphate | Isopentenyl diphosphate -> Dimethylallyl diphosphate | inlasmic | 5.3.3.2 | fni | -
Dimethylallyldiphosphate+Isopentenyldiphosphate=>Diphosphate+Geranyldiphosphate | Dimethylallyl diphosphate + Isopentenyl diphosphate -> Geranyl diphosphate + Diphosphate | inlasmic | 2.5.1.1 | ispA | -
Geranyldiphosphate+Isopentenyldiphosphate=>Diphosphate+trans,trans-Farnesyldiphosphate | Geranyl diphosphate + Isopentenyl diphosphate -> trans,trans-Farnesyl diphosphate + Diphosphate | inlasmic | 2.5.1.10 | ispA | -

Genes: mvk, mvaA, uppS, mvaK2, fni, ispA, mvd1, mvaS

Subsystem: Terpenoid backbone biosynthesis